One subsystem of GCA_001729785.1 (dienerlab/2026_strain_course), a genome-scale metabolic model of an organism or community that the file does not name: 5 reactions and 1 gene.

1. S-Adenosyl-L-methionine:unsaturated-phospholipid methyltransferase (cyclizing), EC 2.1.1.79
   S-Adenosyl-L-methionine + Phospholipid olefinic fatty acid -> H+ + S-Adenosyl-homocysteine + Phospholipid cyclopropane fatty acid  (cytosol)
   Genes: CP017183_1_1859
   KEGG R03411; MetaNetX MNXR108154

2. cyclopropane fatty acid synthase (Phosphatidylethanolamine, n-C16:0), EC 2.1.1.79
   2 S-Adenosyl-L-methionine + phosphatidylethanolamine dihexadec-9enoyl -> 3 H+ + 2 S-Adenosyl-homocysteine + cyclopropane phosphatidylethanolamine dihexadec-9,10-cyclo-anoyl  (cytosol)
   Genes: CP017183_1_1859

3. cyclopropane fatty acid synthase (Phosphatidylglycerol, n-C16:0), EC 2.1.1.79
   2 S-Adenosyl-L-methionine + Phosphatidylglycerol dihexadec-9-enoyl -> 2 H+ + 2 S-Adenosyl-homocysteine + cyclopropane phosphatidylglycerol dihexadec-9,10-cyclo-anoyl  (cytosol)
   Genes: CP017183_1_1859

4. cyclopropane fatty acid synthase (Phosphatidylethanolamine, n-C18:0), EC 2.1.1.79
   2 S-Adenosyl-L-methionine + phosphatidylethanolamine dioctadec-11-enoyl -> 3 H+ + 2 S-Adenosyl-homocysteine + cyclopropane phosphatidylethanolamine dioctadec-11,12-cyclo-anoyl  (cytosol)
   Genes: CP017183_1_1859

5. cyclopropane fatty acid synthase (Phosphatidylglycerol, n-C18:0), EC 2.1.1.79
   2 S-Adenosyl-L-methionine + Phosphatidylglycerol dioctadec-11-enoyl -> 2 H+ + 2 S-Adenosyl-homocysteine + cyclopropane phosphatidylglycerol dioctadec-11,12-cyclo-anoyl  (cytosol)
   Genes: CP017183_1_1859

Subsystem: cyclopropane fatty acid (CFA) biosynthesis